AGORA2 Lactobacillus fermentum IFO 3956: Vitamin B2 metabolism
Organism: Lactobacillus fermentum IFO 3956
13 reactions and 14 genes.
Reactions are grouped by the subsystem they have in other AGORA2 strains.

- D-ribulose 5-phosphate(2-) → 3,4-dihydroxy-2-butanone 4-phosphate + Formate + proton in the cytoplasm. 3,4-Dihydroxy-2-butanone-4-phosphate synthase (EC 4.1.99.12), encoded by 334390.5.848_6.peg.
- 4-(1-D-Ribitylamino)-5-aminouracil + 3,4-dihydroxy-2-butanone 4-phosphate → 6,7-Dimethyl-8-(1-D-ribityl)lumazine + 2 Water + hydrogenphosphate in the cytoplasm. riboflavin synthase (EC 2.5.1.9), encoded by 334390.5.847_8.peg.
- 2 6,7-Dimethyl-8-(1-D-ribityl)lumazine → 4-(1-D-Ribitylamino)-5-aminouracil + Riboflavin in the cytoplasm. riboflavin synthase (EC 2.5.1.9), encoded by 334390.5.849_10.peg.
- ATP + Riboflavin → ADP + FMN + proton in the cytoplasm. Riboflavin Kinase (EC 2.7.1.26), encoded by 334390.5.798_19_17.peg.
- ATP + FMN + proton → Flavin adenine dinucleotide oxidized + Diphosphate in the cytoplasm. FMN Adenylyltransferase (EC 2.7.7.2), encoded by 334390.5.798_19_17.peg.
- FMN + proton + Nicotinamide adenine dinucleotide phosphate - reduced → Reduced FMN + Nicotinamide adenine dinucleotide phosphate in the cytoplasm. FMN reductase (EC 1.5.1.29), encoded by 334390.12.peg.158 or 334390.12.peg.201.
- 2,5-Diamino-6-(ribosylamino)-4-(3H)-pyrimidinone 5-phosphate + Water + proton → 5-Amino-6-(5-phosphoribosylamino)uracil + Ammonium in the cytoplasm. diaminohydroxyphosphoribosylaminopryrimidine deaminase (25drapp) (EC 3.5.4.26), encoded by 334390.5.850_2_5.peg.
- 5-Amino-6-(5-phosphoribosylamino)uracil + proton + Nicotinamide adenine dinucleotide phosphate - reduced → 5-Amino-6-(5-phosphoribitylamino)uracil + Nicotinamide adenine dinucleotide phosphate in the cytoplasm. 5-amino-6-(5-phosphoribosylamino)uracil reductase (EC 1.1.1.193), encoded by 334390.5.850_2_5.peg.
- 5-Amino-6-(5-phosphoribitylamino)uracil + Water → 4-(1-D-Ribitylamino)-5-aminouracil + hydrogenphosphate in the cytoplasm. pyrimidine phosphatase (EC 3.1.3.-), no gene assigned.
- 4 Fe2+ + 4 proton + O2 → 4 Fe3+ + 2 Water in the cytoplasm. Ferroxidase (EC 1.16.3.1), encoded by 334390.12.peg.1648 or 334390.12.peg.906 or 334390.12.peg.1958.
- GTP + 3 Water → 2,5-Diamino-6-hydroxy-4-(5-phosphoribosylamino)-pyrimidine + Formate + 2 proton + Diphosphate in the cytoplasm. GTP cyclohydrolase II (EC 3.5.4.25), encoded by 334390.5.848_6.peg.
- 2,5-Diamino-6-hydroxy-4-(5-phosphoribosylamino)-pyrimidine + Water + proton → 5-Amino-6-(5-phosphoribosylamino)uracil + Ammonium in the cytoplasm. diaminohydroxyphosphoribosylaminopyrimidine deaminase (EC 3.5.4.26), encoded by 334390.12.peg.896 and 334390.12.peg.896.
- ATP + GTP → AMP + Guanosine 3-diphosphate 5-triphosphate + proton in the cytoplasm. GTP diphosphokinase (EC 2.7.6.5), encoded by 334390.12.peg.945 or 334390.12.peg.1895 or 334390.12.peg.634.